One subsystem of 160.25 (emmamglass/PATHGENN), a genome-scale metabolic model of Treponema pallidum: 3 reactions and 1 gene.
The model file names no subsystems; reactions are grouped by the subsystem or pathway that their identifiers have in BiGG, VMH, KEGG or MetaCyc, so a group may be only a fragment of its pathway.
The model names genes by KEGG entries, such as tpp:TPASS_0115. These are probably homologs, not this organism's own genes.

1. Rxnbwi-11.D, EC 2.7.1.35
   Pyridoxal + ATP ⇌ Pyridoxal phosphate + ADP + H+  (cytosol)
   Genes: tpp:TPASS_0115

2. 2.7.1.35 (Plastidal), EC 2.7.1.-
   Pyridoxol + ATP ⇌ Pyridoxine phosphate + ADP + H+  (cytosol)
   Genes: tpp:TPASS_0115

3. 2.7.1.35 (Plastidal)
   PM + ATP ⇌ Pyridoxamine phosphate + ADP + H+  (cytosol)
   Genes: tpp:TPASS_0115

Subsystem: Vitamin B6 metabolism